Anthocyanin biosynthesis in Lentilactobacillus parabuchneri
Subsystem of Lactobacillus parabuchneri strain IPLA 11122 (Tjmoutinho/Lactobacillus), a genome-scale metabolic model of Lentilactobacillus parabuchneri. It holds 6 reactions and 1 gene.
The model file names no subsystems; reactions are grouped by the subsystem or pathway that their identifiers have in BiGG, VMH, KEGG or MetaCyc, so a group may be only a fragment of its pathway.

1. hydroxycinnamoyl-CoA:anthocyanidin 3,5-diglucoside 5-O-glucoside-6'''-O-hydroxycinnamoyltransferase (rxn07670_c), EC 2.3.1.153
   4-Coumaroyl-CoA + Pelargonin <=> CoA + Pelargonidin 3-O-beta-D-glucoside 5-O-(6-coumaroyl-beta-D-glucoside)  (cytosol)
   Genes: 152331_._14_._peg_._683

2. hydroxycinnamoyl-CoA:anthocyanidin 3,5-diglucoside 5-O-glucoside-6'''-O-hydroxycinnamoyltransferase (rxn07721_c), EC 2.3.1.153
   Caffeoyl-CoA + Cyanin <=> CoA + Cyanidin 3-glucoside 5-caffeoylglucoside  (cytosol)
   Genes: 152331_._14_._peg_._683

3. hydroxycinnamoyl-CoA:anthocyanidin 3,5-diglucoside 5-O-glucoside-6'''-O-hydroxycinnamoyltransferase (rxn07734_c), EC 2.3.1.153
   Caffeoyl-CoA + Delphin <=> CoA + Delphinidin 3-glucoside 5-caffoyl-glucoside  (cytosol)
   Genes: 152331_._14_._peg_._683

4. hydroxycinnamoyl-CoA:anthocyanidin 3,5-diglucoside 5-O-glucoside-6'''-O-hydroxycinnamoyltransferase (rxn07673_c), EC 2.3.1.153
   4-Coumaroyl-CoA + Delphin <=> CoA + Delphinidin 3-O-beta-D-glucoside 5-O-(6-coumaroyl-beta-D-glucoside)  (cytosol)
   Genes: 152331_._14_._peg_._683

5. hydroxycinnamoyl-CoA:anthocyanidin 3,5-diglucoside 5-O-glucoside-6'''-O-hydroxycinnamoyltransferase (rxn07720_c), EC 2.3.1.153
   Caffeoyl-CoA + Pelargonin <=> CoA + Pelargonidin 3-glucoside 5-caffeoylglucoside  (cytosol)
   Genes: 152331_._14_._peg_._683

6. hydroxycinnamoyl-CoA:anthocyanidin 3,5-diglucoside 5-O-glucoside-6'''-O-hydroxycinnamoyltransferase (rxn07672_c), EC 2.3.1.153
   4-Coumaroyl-CoA + Cyanin <=> CoA + Cyanidin 3-O-beta-D-glucoside 5-O-(6-coumaroyl-beta-D-glucoside)  (cytosol)
   Genes: 152331_._14_._peg_._683